One subsystem of BIN_10_SEED_model (celawson87/reverseEcology), a genome-scale metabolic model of an organism or community that the file does not name: 19 reactions and 11 genes.
The model file names no subsystems; reactions are grouped by the subsystem or pathway that their identifiers have in BiGG, VMH, KEGG or MetaCyc, so a group may be only a fragment of its pathway.

- Guanine + PRPP => GMP + PPi in the cytosol_0. GMP:pyrophosphate phosphoribosyltransferase (EC 2.4.2.7), encoded by kb|g.261665.CDS.778.
- ATP + GMP <=> ADP + GDP in the cytosol_0. ATP:(d)GMP phosphotransferase (EC 2.7.4.8), encoded by kb|g.261665.CDS.1060.
- ATP + GTP <=> AMP + Guanosine 5'-triphosphate,3'-diphosphate in the cytosol_0. ATP:GTP 3'-pyrophosphotransferase (EC 2.7.6.5), encoded by kb|g.261665.CDS.1087.
- dAMP + ATP <=> dADP + ADP in the cytosol_0. ATP:AMP phosphotransferase (EC 2.7.4.3), encoded by kb|g.261665.CDS.3.
- ATP + dADP <=> dATP + ADP in the cytosol_0. ATP:nucleoside-diphosphate phosphatransferase (EC 2.7.4.6), encoded by kb|g.261665.CDS.954.
- HYXN + PRPP => IMP + PPi in the cytosol_0. IMP:pyrophosphate phosphoribosyltransferase (EC 2.4.2.8), encoded by kb|g.261665.CDS.778.
- IMP + H2O + NAD <=> H+ + XMP + NADH in the cytosol_0. IMP:NAD+ oxidoreductase (EC 1.1.1.205), encoded by kb|g.261665.CDS.1108 or kb|g.261665.CDS.865 or kb|g.261665.CDS.864.
- ATP + XMP + H2O + L-Glutamine => H+ + AMP + GMP + PPi + L-Glutamate in the cytosol_0. Xanthosine-5'-phosphate:L-glutamine amido-ligase (AMP-forming) (EC 6.3.5.2), encoded by kb|g.261665.CDS.863.
- ATP + IDP <=> ITP + ADP in the cytosol_0. ATP:nucleoside-diphosphate phosphatransferase (EC 2.7.4.6), encoded by kb|g.261665.CDS.954.
- AMP + ATP <=> 2 ADP in the cytosol_0. ATP:AMP phosphotransferase (EC 2.7.4.3), encoded by kb|g.261665.CDS.3.
- Adenine + PRPP => AMP + PPi in the cytosol_0. AMP:pyrophosphate phosphoribosyltransferase (EC 2.4.2.7), encoded by kb|g.261665.CDS.1042.
- dGMP + ATP <=> dGDP + ADP in the cytosol_0. ATP:(d)GMP phosphotransferase (EC 2.7.4.8), encoded by kb|g.261665.CDS.1060.
- ATP + dGDP <=> dGTP + ADP in the cytosol_0. ATP:nucleoside-diphosphate phosphatransferase (EC 2.7.4.6), encoded by kb|g.261665.CDS.954.
- dGTP + H2O <=> H+ + Deoxyguanosine + Triphosphate in the cytosol_0. dGTP triphosphohydrolase (EC 3.1.5.1), encoded by kb|g.261665.CDS.81.
- XAN + PRPP => XMP + PPi in the cytosol_0. XMP:pyrophosphate phosphoribosyltransferase (EC 2.4.2.22), encoded by kb|g.261665.CDS.778.
- ATP + GDP <=> GTP + ADP in the cytosol_0. ATP:nucleoside-diphosphate phosphatransferase (EC 2.7.4.6), encoded by kb|g.261665.CDS.954.
- ATP + H2O => H+ + Phosphate + ADP in the cytosol_0. ATP phosphohydrolase (protein-secreting) (EC 3.6.3.50), encoded by unknown gene.
- H+ + 5-Hydroxy-2-oxo-4-ureido-2,5-dihydro-1H-imidazole-5-carboxylate => CO2 + (R)-Allantoin in the cytosol_0. rxn04457, encoded by unknown gene.
- H+ + 5-Hydroxy-2-oxo-4-ureido-2,5-dihydro-1H-imidazole-5-carboxylate => Allantoin + CO2 in the cytosol_0. rxn04456 (EC 4.1.1.-), encoded by unknown gene.

Subsystem: Purine metabolism